gimme_output (diCenzo-GC/Tn-Core): Streptomycin biosynthesis
Organism: an organism or community that the file does not name
5 reactions and 10 genes.
The model file names no subsystems; reactions are grouped by the subsystem or pathway that their identifiers have in BiGG, VMH, KEGG or MetaCyc, so a group may be only a fragment of its pathway.

1. dTTP:alpha-D-glucose-1-phosphate thymidylyltransferase, EC 2.7.7.24
   TTP + Glucose-1-phosphate ⇌ dTDPglucose + PPi  (cytosol)
   Genes: smb21324
   Note: PROTEIN_ASSOCIATION:wgaG;KEGG_RID:R02328;PROTEIN_CLASS:2.7.7.33

2. dTDPglucose 4,6-hydro-lyase, EC 4.2.1.46
   dTDPglucose → H2O + dTDP-4-oxo-6-deoxy-D-glucose  (cytosol)
   Genes: smb21326 or smb20239 or smb21052 or smb21426 or smb20458
   Note: PROTEIN_ASSOCIATION:(wgaI or rmlB or smb21052 or smb21426 or smb20458);KEGG_RID:R06513;PROTEIN_CLASS:4.2.1.46

3. dTDP-4-dehydro-6-deoxy-D-glucose 3,5-epimerase, EC 5.1.3.13
   dTDP-4-oxo-6-deoxy-D-glucose ⇌ dTDP-4-oxo-L-rhamnose  (cytosol)
   Genes: smb21325 or smb21428
   Note: PROTEIN_ASSOCIATION:(wgaH or rmlC);KEGG_RID:R06514;PROTEIN_CLASS:5.1.3.13

4. dTDP-6-deoxy-L-mannose:NADP+ 4-oxidoreductase, EC 1.1.1.133
   NADP + dTDP-rhamnose ⇌ H+ + NADPH + dTDP-4-oxo-L-rhamnose  (cytosol)
   Genes: smb21327
   Note: PROTEIN_ASSOCIATION:wgaJ;KEGG_RID:R02777;PROTEIN_CLASS:1.1.1.133

5. ATP:D-glucose 6-phosphotransferase, EC 2.7.1.1, 2.7.1.2
   ATP + D-Glucose ⇌ ADP + D-glucose-6-phosphate  (cytosol)
   Genes: smc02835
   Note: PROTEIN_ASSOCIATION:glk;KEGG_RID:R00299;PROTEIN_CLASS:2.7.1.1

Genes: smb21324, smb21326, smb20239, smb21052, smb21426, smb20458, smc02835, smb21325, smb21428, smb21327